Terpenoid backbone biosynthesis in Anaeromyxobacter dehalogenans
Subsystem of Anaeromyxobacter dehalogenans 2CP-C (ModelSEED/ProjectNotebooks), a genome-scale metabolic model of Anaeromyxobacter dehalogenans. It holds 12 reactions and 7 genes.
The model file names no subsystems; reactions are grouped by the subsystem or pathway that their identifiers have in BiGG, VMH, KEGG or MetaCyc, so a group may be only a fragment of its pathway.

- 1-Hydroxy-2-methyl-2-butenyl 4-diphosphate + NADPH + H+ => NADP + H2O + DMAPP in the cytosol. dimethyallyl diphosphate:NADP+ oxidoreductase (EC 1.17.1.2), encoded by peg_1514.
- Isopentenyldiphosphate + DMAPP => Geranyldiphosphate + PPi in the cytosol. Dimethylallyl-diphosphate:isopentenyl-diphosphate (EC 2.5.1.1), encoded by peg_376 or peg_1093.
- Isopentenyldiphosphate + Geranyldiphosphate => Farnesyldiphosphate + PPi in the cytosol. Geranyl-diphosphate:isopentenyl-diphosphate geranyltrans-transferase (EC 2.5.1.10), encoded by peg_376 or peg_1093.
- Isopentenyldiphosphate + Farnesyldiphosphate => Geranylgeranyl diphosphate + PPi in the cytosol. trans,trans-Farnesyl-diphosphate:isopentenyl-diphosphate (EC 2.5.1.29), encoded by peg_376 or peg_1093.
- 1-Hydroxy-2-methyl-2-butenyl 4-diphosphate + NADPH + H+ => Isopentenyldiphosphate + NADP + H2O in the cytosol. isopentenyl-diphosphate:NAD(P)+ oxidoreductase (EC 1.17.1.2), encoded by peg_1514.
- 7 Isopentenyldiphosphate + trans,trans,cis-Geranylgeranyl diphosphate => 7 PPi + Bactoprenyl diphosphate in the cytosol. di-trans,poly-cis-Decaprenyl-diphosphate:isopentenyl-diphosphate (EC 2.5.1.31), encoded by peg_3573.
- 1-Hydroxy-2-methyl-2-butenyl 4-diphosphate + H+ + NADH => Isopentenyldiphosphate + NAD + H2O in the cytosol. 1-hydroxy-2-methyl-2-(E)-butenyl 4-diphosphate reductase (ipdp) (EC 1.17.1.2), encoded by peg_1514.
- 2-C-methyl-D-erythritol4-phosphate + NADP <=> 1-deoxy-D-xylulose5-phosphate + NADPH + H+ in the cytosol. 1-Deoxy-D-xylulose-5-phosphate isomeroreductase (EC 1.1.1.267), encoded by peg_3571.
- 1-Hydroxy-2-methyl-2-butenyl 4-diphosphate + H+ + NADH => NAD + H2O + DMAPP in the cytosol. 1-hydroxy-2-methyl-2-(E)-butenyl 4-diphosphate reductase (dmpp) (EC 1.17.1.2), encoded by peg_1514.
- CTP + 2-C-methyl-D-erythritol4-phosphate <=> PPi + 4--cytidine5-diphospho-2-C-methyl-D-erythritol in the cytosol. CTP: 2-C-Methyl-D-erythritol 4-phosphate cytidylyltransferase (EC 2.7.7.60), encoded by peg_1268.
- ATP + 4--cytidine5-diphospho-2-C-methyl-D-erythritol <=> ADP + 2-phospho-4--cytidine5-diphospho-2-C-methyl-D-erythritol in the cytosol. ATP: 4-(Cytidine 5'-diphospho)-2-C-methyl-D-erythritol (EC 2.7.1.148), encoded by peg_122.
- 2-phospho-4--cytidine5-diphospho-2-C-methyl-D-erythritol <=> 2-C-methyl-D-erythritol2-4-cyclodiphosphate + CMP in the cytosol. 2-Phospho-4-(cytidine 5'-diphospho)-2-C-methyl-D-erythritol (EC 4.6.1.12), encoded by peg_1268.

Genes: peg_1514, peg_376, peg_1093, peg_3573, peg_3571, peg_122, peg_1268